44742.4 (emmamglass/ProbioticsAndWomensHealth): Pentose phosphate pathway
Organism: Desulfovibrio fairfieldensis
15 reactions and 21 genes.
The model file names no subsystems; reactions are grouped by the subsystem or pathway that their identifiers have in BiGG, VMH, KEGG or MetaCyc, so a group may be only a fragment of its pathway.
The model names genes by KEGG entries, such as dfi:AXF13_12500. These are probably homologs, not this organism's own genes.

reaction | equation | compartment | EC | gene rule | PMID
glyceraldehyde ferredoxin oxidoreductase | D-Glyceraldehyde + H2O + Oxidizedferredoxin ⇌ Glycerate + 3 H+ + Reducedferredoxin | cytosol | 1.2.7.5 | dfi:AXF13_12500 | -
ATP:(R)-glycerate 2-phosphotransferase | ATP + Glycerate ⇌ ADP + H+ + 2-Phospho-D-glycerate | cytosol | 2.7.1.-, 2.7.1.165, 2.7.1.31 | dfi:AXF13_04525 or dfi:AXF13_11545 | -
Phosphoglucomutase | Ribose 1-phosphate ⇌ alpha-D-Ribose 5-phosphate | cytosol | 5.4.2.2, 5.4.2.7 | dfi:AXF13_06185 or salx:SALLE_v1c03860 | -
Transketolase | D-Xylulose5-phosphate + alpha-D-Ribose 5-phosphate ⇌ Sedoheptulose7-phosphate + Glyceraldehyde3-phosphate | cytosol | 2.2.1.1 | dfi:AXF13_10905 or dfi:AXF13_13970 or apv:Apar_0129 or dfi:AXF13_13965 | -
2-Deoxy-D-Ribose-5-Phosphate Acetaldehyde-Lyase (D-Glyceraldehyde-3-Phosphate-Forming) | deoxyribose-5-phosphate ⇌ Acetaldehyde + Glyceraldehyde3-phosphate | cytosol | 4.1.2.4 | tid:Thein_0176 | -
D-Fructose 6-phosphate:D-glyceraldehyde-3-phosphate glycolaldehyde transferase | D-Xylulose5-phosphate + D-Erythrose4-phosphate ⇌ Glyceraldehyde3-phosphate + 6-O-phosphonato-beta-D-fructofuranose | cytosol | 2.2.1.1 | dfi:AXF13_10905 or dfi:AXF13_13970 or apv:Apar_0129 or dfi:AXF13_13965 | -
ATP:2-dehydro-3-deoxy-D-gluconate 6-phosphotransferase | 2-keto-3-deoxygluconate + ATP ⇌ 2-Dehydro-3-deoxy-D-galactonate 6-phosphate + ADP + H+ | cytosol | 2.7.1.45 | llp:GH975_03455 | -
5-phosphoribose pyrophosphorylase | ribose-5-phosphate + ATP ⇌ AMP + H+ + PRPP | cytosol | 2.7.6.1 | dfi:AXF13_05430 | -
6-Phosphogluconolactonase | 6-phospho-D-glucono-1-5-lactone + H2O ⇌ H+ + 6-Phospho-D-gluconate | cytosol | 3.1.1.31 | dfi:AXF13_03985 | -
Phosphogluconate Dehydrogenase (Decarboxylating) | 6-Phospho-D-gluconate + NADP ⇌ D-Ribulose5-phosphate + NADPH + CO2 | cytosol | 1.1.1.351, 1.1.1.44 | xal:XALC_0826 or mkr:MKOR_00050 | -
Erythrose-4-Phosphate Epimerase | D-Ribulose5-phosphate ⇌ D-Xylulose5-phosphate | cytosol | 5.1.3.1 | dfi:AXF13_10910 | -
5-phosphoribose isomerase | ribose-5-phosphate ⇌ D-Ribulose5-phosphate | cytosol | 5.3.1.6 | dfi:AXF13_05460 | -
Gluconokinase | ATP + GLCN ⇌ ADP + H+ + 6-Phospho-D-gluconate | cytosol | 2.7.1.12 | plul:FOB45_07860 | -
D-Glucono-1,5-lactone lactonohydrolase | Gluconolactone + H2O ⇌ GLCN + H+ | cytosol | 3.1.1.17 | psl:Psta_4204 | -
D-Gluconate:(acceptor) 2-oxidoreductase | GLCN + FAD ⇌ 2-Dehydro-D-gluconate + FADH2 | cytosol | 1.1.99.3 | dfi:AXF13_04150 or dfi:AXF13_04155 | -

Genes: xal:XALC_0826, mkr:MKOR_00050, dfi:AXF13_12500, dfi:AXF13_04525, dfi:AXF13_11545, dfi:AXF13_06185, salx:SALLE_v1c03860, llp:GH975_03455, dfi:AXF13_05430, dfi:AXF13_03985, dfi:AXF13_10910, tid:Thein_0176, dfi:AXF13_10905, dfi:AXF13_13970, apv:Apar_0129, dfi:AXF13_13965, dfi:AXF13_04150, dfi:AXF13_04155, dfi:AXF13_05460, plul:FOB45_07860, psl:Psta_4204